# Cardiolipin Biosynthesis CL(20:5(5Z,8Z,11Z,14Z,17Z)/20:2(11Z,14Z)/16:1(9Z)/16:0) (PW248958)

Organism: Homo sapiens
Category: Metabolic

## Reactions among these elements
1. Dihydroxyacetone phosphate + NADH => Glycerol 3-phosphate + NAD; catalysed by Glycerol-3-phosphate dehydrogenase [NAD(+)], cytoplasmic (GPD1)
2. Eicosapentaenoyl-CoA + Glycerol 3-phosphate => Coenzyme A + LysoPA(20:5(5Z,8Z,11Z,14Z,17Z)/0:0); catalysed by Glycerol-3-phosphate acyltransferase (GPAM)

## Proteins
Glycerol-3-phosphate dehydrogenase [NAD(+)], cytoplasmic (GPD1, P21695); 1-Acyl-sn-glycerol-3-phosphate acyltransferase epsilon (AGPAT5, Q9NUQ2); Phosphatidate cytidylyltransferase 2 (CDS2, O95674); CDP-diacylglycerol--glycerol-3-phosphate 3-phosphatidyltransferase, mitochondrial (PGS1, Q32NB8); Phosphatidylglycerophosphatase and protein-tyrosine phosphatase 1 (PTPMT1, Q8WUK0); Cardiolipin synthase (CRLS1, Q9UJA2); Glycerol-3-phosphate acyltransferase

## Genes in the diagram
GPAM

## Metabolites
CDP-DG(16:1(9Z)/16:0); Coenzyme A; Cytidine monophosphate; Cytidine triphosphate; Dihydroxyacetone phosphate; Eicosadienoyl-CoA; Eicosapentaenoyl-CoA; Glycerol 3-phosphate; Hydrogen Ion; LysoPA(20:5(5Z,8Z,11Z,14Z,17Z)/0:0); NAD; NADH; PA(20:5(5Z,8Z,11Z,14Z,17Z)/20:2(11Z,14Z)); PG(16:0/16:0); Phosphate; Pyrophosphate; Water

## Summary
Cardiolipin (CL) is an important component of the inner mitochondrial membrane where it constitutes about 20% of the total lipid composition. It is essential for the optimal function of numerous enzymes that are involved in mitochondrial energy metabolism (Wikipedia). Cardiolipin biosynthesis occurs mainly in the mitochondria, but there also exists an alternative synthesis route for CDP-diacylglycerol that takes place in the endoplasmic reticulum. This second route may supplement this pathway. All membrane-localized enzymes are coloured dark green in the image. First, dihydroxyacetone phosphate (or glycerone phosphate) from glycolysis is used by the cytosolic enzyme glycerol-3-phosphate dehydrogenase [NAD(+)] to synthesize sn-glycerol 3-phosphate. Second, the mitochondrial outer membrane enzyme glycerol-3-phosphate acyltransferase esterifies an acyl-group to the sn-1 position of sn-glycerol 3-phosphate to form 1-acyl-sn-glycerol 3-phosphate (lysophosphatidic acid or LPA). Third, the enzyme 1-acyl-sn-glycerol-3-phosphate acyltransferase converts LPA into phosphatidic acid (PA or 1,2-diacyl-sn-glycerol 3-phosphate) by esterifying an acyl-group to the sn-2 position of the glycerol backbone. PA is then transferred to the inner mitochondrial membrane to continue cardiolipin synthesis. Fourth, magnesium-dependent phosphatidate cytidylyltransferase catalyzes the conversion of PA into CDP-diacylglycerol. Fifth, CDP-diacylglycerol--glycerol-3-phosphate 3-phosphatidyltransferase synthesizes phosphatidylglycerophosphate (PGP). Sixth, phosphatidylglycerophosphatase and protein-tyrosine phosphatase dephosphorylates PGP to form phosphatidylglycerol (PG). Last, cardiolipin synthase catalyzes the synthesis of cardiolipin by transferring a phosphatidyl group from a second CDP-diacylglycerol to PG. It requires a divalent metal cation cofactor.

## References
PMID 16678169, PMID 21173190, PMID 22409430, PMID 16460752